D-Alanine metabolism in Francisella tularensis subsp. holarctica (strain FTNF002-00 / FTA)
Subsystem of Path2Models BMID000000141737, a genome-scale metabolic model of Francisella tularensis subsp. holarctica (strain FTNF002-00 / FTA). It holds 2 reactions and 2 genes.
The model assigns no subsystems; reactions are grouped by the KEGG pathway of their KEGG reaction, so a group may be only a fragment of its pathway. Arrows are two-way because the pipeline did not curate directions.

- H(+) + D-alanyl-D-alanine + ADP + phosphate <-> 2 D-alanine zwitterion + ATP in the intracellular. D-alanine:D-alanine ligase (ADP-forming) (EC 6.3.2.4), encoded by FTA_2017.
- D-alanine zwitterion <-> L-alanine zwitterion in the intracellular. alanine racemase (EC 5.1.1.1), encoded by FTA_1414.

Genes: FTA_2017, FTA_1414